One subsystem of AGORA2 Escherichia coli KTE227, a genome-scale metabolic model of Escherichia coli KTE227, version 2.01: 5 reactions and 8 genes.

reaction | equation | compartment | EC | gene rule | PMID
Propanoate:CoA ligase (AMP-forming) irreversible | ATP + H+ + Propionate → Propinol adenylate + Diphosphate | cytosol | - | WP_000078225.1 or A17S_RS20560 | -
Propinol Adenylate:Coa Ligase (AMP-Forming) Ec:6.2.1.17 Ec:6.2.1.1 | Propinol adenylate + CoA ⇌ AMP + H+ + Propanoyl-CoA | cytosol | 6.2.1.17 | A17S_RS20560 or WP_000078225.1 | -
ATP:(R)-Glycerate 3-Phosphotransferase Ec:2.7.1.31 | ATP + D-glycerate → 3-Phospho-D-glycerate + ADP + H+ | cytosol | 2.7.1.31 | (A17S_RS16095 or WP_001331490.1) or (WP_001296097.1 or A17S_RS10915 or A17S_RS07125) | -
Isocitrate:NADP+ Oxidoreductase (Decarboxylating) Ec:1.1.1.42 | Isocitrate + NADP+ ⇌ oxalatosuccinate(3-) + H+ + NADPH | cytosol | 1.1.1.42 | A17S_RS13370 | -
Oxalosuccinate:NADP+ Oxidoreductase (Decarboxylating) Ec:1.1.1.42 | oxalatosuccinate(3-) + H+ → 2-Oxoglutarate + CO2 | cytosol | 1.1.1.42 | A17S_RS13370 | -

Subsystem: Unassigned